342942.7 (emmamglass/ProbioticsAndWomensHealth): Sphingolipid metabolism
Organism: Mediterraneibacter glycyrrhizinilyticus
6 reactions and 19 genes.
The model file names no subsystems; reactions are grouped by the subsystem or pathway that their identifiers have in BiGG, VMH, KEGG or MetaCyc, so a group may be only a fragment of its pathway.
The model names genes by KEGG entries, such as rgn:RGna_12080. These are probably homologs, not this organism's own genes.

1. R06099, EC 3.2.1.23
   LacCer + H2O <=> alpha-D-Galactose + Glucocerebroside  (cytosol)
   Genes: rgn:RGna_12080 or blau:DQQ01_01340 or fpa:FPR_25460 or pri:PRIO_5423 or lacy:A4V08_18290 or rgn:RGna_07950 or rum:CK1_34430 or cbei:LF65_00786 or bpb:bpr_I1687 or mpx:MPD5_1731 or lrs:PX52LOC_03356 or rgn:RGna_08645 or rto:RTO_24980 or era:ERE_31690

2. D-galactosyl-N-acylsphingosine galactohydrolase, EC 3.2.1.46
   H2O + Cerebroside <=> Ceramide + alpha-D-Galactose  (cytosol)
   Genes: wfu:AXE80_06115

3. D-Glucosyl-N-acylsphingosine glucohydrolase, EC 3.2.1.45
   H2O + Glucocerebroside <=> Ceramide + ALPHA-D-GLUCOSE  (cytosol)
   Genes: bco:Bcell_0821

4. Sulfatide sulfohydrolase, EC 3.1.6.1, 3.1.6.8
   Sulfatide + H2O <=> Sulfate + H+ + Cerebroside  (cytosol)
   Genes: vir:X953_15095

5. Acylneuraminyl hydrolase, EC 3.2.1.18
   Cerebroside + 5-acetamido-3,5-dideoxy-D-glycero-beta-D-galacto-non-2-ulopyranosonate <=> GM4 + H2O  (cytosol)
   Genes: soo:FBF35_06840

6. Digalactosylceramide galactohydrolase, EC 3.2.1.22
   Digalactosylceramide + H2O <=> beta D-Galactose + Cerebroside  (cytosol)
   Genes: hvo:HVO_B0343